AGORA2 Salmonella enterica subsp enterica serovar Enteritidis str CDC 2010K 1594: Terpenoid backbone biosynthesis
Organism: Salmonella enterica subsp enterica serovar Enteritidis str CDC 2010K 1594
15 reactions and 9 genes.

1. 1-deoxy-D-xylulose 5-phosphate synthase (DXPS), EC 4.1.3.37
   Glyceraldehyde 3-phosphate + H+ + Pyruvate -> CO2 + 1-deoxy-D-xylulose 5-phosphate  (cytosol)
   Genes: 882874.3.917.peg

2. 1-deoxy-D-xylulose reductoisomerase, reversible (DXPRIr), EC 1.1.1.267
   1-deoxy-D-xylulose 5-phosphate + H+ + NADPH <-> 2-C-methyl-D-erythritol 4-phosphate + NADP+  (cytosol)
   Genes: SEEE1594_RS27105

3. 2-C-methyl-D-erythritol 4-phosphate cytidylyltransferase (MEPCT), EC 2.7.7.60
   2-C-methyl-D-erythritol 4-phosphate + CTP + H+ -> 4-(cytidine 5-diphospho)-2-C-methyl-D-erythritol + Diphosphate  (cytosol)
   Genes: SEEE1594_RS32935

4. 4-(cytidine 5-diphospho)-2-C-methyl-D-erythritol kinase (CDPMEK), EC 2.7.1.148
   4-(cytidine 5-diphospho)-2-C-methyl-D-erythritol + ATP -> 2-phospho-4-(cytidine 5-diphospho)-2-C-methyl-D-erythritol + ADP + H+  (cytosol)
   Genes: SEEE1594_RS45855

5. 2-C-methyl-D-erythritol 2,4-cyclodiphosphate synthase (MECDPS), EC 4.6.1.12
   2-phospho-4-(cytidine 5-diphospho)-2-C-methyl-D-erythritol -> 2-C-methyl-D-erythritol 2,4-cyclodiphosphate + CMP  (cytosol)
   Genes: SEEE1594_RS32940

6. 2C-methyl-D-erythritol 2,4 cyclodiphosphate dehydratase (MECDPDH2), EC 1.17.7.1
   2-C-methyl-D-erythritol 2,4-cyclodiphosphate + NADH -> 1-hydroxy-2-methyl-2-(E)-butenyl 4-diphosphate + H2O + NAD+  (cytosol)
   Genes: SEEE1594_RS42020

7. 1-hydroxy-2-methyl-2-(E)-butenyl 4-diphosphate reductase (dmpp) (DMPPS), EC 1.17.1.2
   1-hydroxy-2-methyl-2-(E)-butenyl 4-diphosphate + H+ + NADH -> Dimethylallyl diphosphate + H2O + NAD+  (cytosol)
   Genes: SEEE1594_RS43600

8. 4-hydroxy-3-methylbut-2-enyl diphosphate reductase (NADP), reversible (DMPPS2r), EC 1.17.1.2
   1-hydroxy-2-methyl-2-(E)-butenyl 4-diphosphate + H+ + NADPH <-> Dimethylallyl diphosphate + H2O + NADP+  (cytosol)
   Genes: SEEE1594_RS43600

9. 1-hydroxy-2-methyl-2-(E)-butenyl 4-diphosphate reductase (ipdp) (IPDPS), EC 1.17.1.2
   1-hydroxy-2-methyl-2-(E)-butenyl 4-diphosphate + H+ + NADH -> H2O + Isopentenyl diphosphate + NAD+  (cytosol)
   Genes: SEEE1594_RS43600

10. geranylgeranyltranstransferase (GGTT), EC 2.5.1.81
   2-trans,6-trans,10-trans-geranylgeranyl diphosphate(3-) + Isopentenyl diphosphate -> all-trans-Pentaprenyl diphosphate + Diphosphate  (cytosol)
   Genes: SEEE1594_RS31060

11. trans-pentaprenyltranstransferase (PPTT), EC 2.5.1.90
   Isopentenyl diphosphate + all-trans-Pentaprenyl diphosphate -> all-trans-Hexaprenyl diphosphate + Diphosphate  (cytosol)
   Genes: SEEE1594_RS31060

12. trans-hexaprenyltranstransferase (HEXTT), EC 2.5.1.30
   all-trans-Hexaprenyl diphosphate + Isopentenyl diphosphate -> all-trans-Heptaprenyl diphosphate + Diphosphate  (cytosol)
   Genes: SEEE1594_RS31060

13. all-trans-Heptaprenyltransferase (HETT), EC 2.5.1.90
   all-trans-Heptaprenyl diphosphate + Isopentenyl diphosphate -> all-trans-Octaprenyl diphosphate + Diphosphate  (cytosol)
   Genes: SEEE1594_RS31060

14. isopentenyl-diphosphateNAD(P)+ oxidoreductase (IPDPS2), EC 1.17.1.2
   1-hydroxy-2-methyl-2-(E)-butenyl 4-diphosphate + H+ + NADPH -> H2O + Isopentenyl diphosphate + NADP+  (cytosol)
   Genes: SEEE1594_RS43600

15. solanesyl-diphosphate:4-hydroxybenzoate nonaprenyltransferase (SDPNPT)
   4-hydroxybenzoate + all-trans-Nonaprenyl diphosphate; solanesyl diphosphate <-> Nonaprenyl-4-hydroxybenzoate + Diphosphate  (cytosol)
   Genes: SEEE1594_RS45505